CoA synthesis in Staphylococcus aureus M1510
Subsystem of AGORA2 Staphylococcus aureus M1510, a genome-scale metabolic model of Staphylococcus aureus M1510, version 2.01. It holds 11 reactions and 10 genes.

- apoprotein + Coenzyme A => acyl carrier protein + proton + adenosine 3,5-bismonophosphate(4-) in the cytosol. acyl-carrier protein synthase (EC 2.7.8.7), encoded by WWS_RS14535. MetaNetX MNXR81542.
- 3-methyl-2-oxobutanoate + Water + 5,10-Methylenetetrahydrofolate => 2-Dehydropantoate + 5,6,7,8-Tetrahydrofolate in the cytosol. 3-methyl-2-oxobutanoate hydroxymethyltransferase (EC 2.1.2.11), encoded by 1169277.3.2589.peg. MetaNetX MNXR3626.
- 2-Dehydropantoate + proton + Nicotinamide adenine dinucleotide phosphate - reduced => Nicotinamide adenine dinucleotide phosphate + (R)-Pantoate in the cytosol. 2-dehydropantoate 2-reductase (EC 1.1.1.169), encoded by 1169277.3.2434.peg or 1169277.3.2590.peg.
- beta-alanine + ATP + (R)-Pantoate => AMP + proton + (R)-Pantothenate + Diphosphate in the cytosol. pantothenate synthase (EC 6.3.2.1), encoded by 1169277.3.2588.peg. MetaNetX MNXR4088.
- ATP + (R)-Pantothenate => D-4-Phosphopantothenate + ADP + proton in the cytosol. Pantothenate Kinase (EC 2.7.1.33), encoded by 1169277.3.2123_8.peg. Rhea 16376; KEGG R03018; MetaNetX MNXR103050.
- D-4-Phosphopantothenate + ATP + L-cysteine => N-((R)-4-Phosphopantothenoyl)-L-cysteine + AMP + proton + Diphosphate in the cytosol. Phosphopantothenate-Cysteine Ligase (EC 6.3.2.-, 6.3.2.5), encoded by WWS_RS09850. Rhea 25159; KEGG R04230; MetaNetX MNXR103120.
- N-((R)-4-Phosphopantothenoyl)-L-cysteine + proton => Carbon dioxide + Pantetheine 4-phosphate in the cytosol. Phosphopantothenoylcysteine Decarboxylase (EC 4.1.1.36), encoded by 1169277.3.1136.peg. Rhea 16796; KEGG R03269; MetaNetX MNXR103098.
- ATP + proton + Pantetheine 4-phosphate => Dephospho-CoA + Diphosphate in the cytosol. Phosphopantetheine Adenylyltransferase (Ec 2.7.7.3), encoded by 1169277.3.986_15.peg. MetaNetX MNXR4514.
- ATP + Dephospho-CoA => ADP + Coenzyme A + proton in the cytosol. Dephospho Coenzyme A Kinase (EC 2.7.1.24), encoded by 1169277.3.1674_12.peg. Rhea 18248; KEGG R00130; MetaNetX MNXR97762.
- ATP + pantetheine <=> ADP + proton + Pantetheine 4-phosphate in the cytosol. ATP:Pantothenate 4-Phosphotransferase (EC 2.7.1.33), encoded by 1169277.3.2123_8.peg. MetaNetX MNXR5843.
- D-4-Phosphopantothenate + CTP + L-cysteine => N-((R)-4-Phosphopantothenoyl)-L-cysteine + CMP + proton + Diphosphate in the cytosol. (R)-4-Phosphopantothenate:L-Cysteine Ligase Ec:6.3.2.5, encoded by 1169277.3.1136.peg. MetaNetX MNXR4400.